AGORA2 Escherichia coli MS 21 1: Xenobiotics metabolism
Organism: Escherichia coli MS 21 1
39 reactions and 49 genes.

1. 2-Aryl-2-methylmalonate carboxy-lyase (AMMCL)
   2-Aryl-2-methylmalonate + H+ <-> 2-Arylpropionate + CO2  (cytosol)
   Genes: WP_001283508.1 or HMPREF9530_RS16660

2. alcophosphamide:NAD+ oxidoreductase (APOR)
   Aldophosphamide + H+ + NADH <-> Alcophosphamide + NAD+  (cytosol)
   Genes: HMPREF9530_RS20775 or WP_014639402.1 or HMPREF9530_RS14415 or WP_001058818.1 or HMPREF9530_RS15740 or HMPREF9530_RS13550 or WP_000135343.1 or HMPREF9530_RS10835 or HMPREF9530_RS08170

3. 2-carboxybenzaldehyde dehydrogenase (CBZALDDH)
   H2O + NAD+ + o-Formylbenzoic acid <-> 2 H+ + NADH + Phthalate  (cytosol)
   Genes: WP_001289165.1 or WP_000799953.1 or HMPREF9530_RS15520

4. Cyclohexylamine:oxygen oxidoreductase (deaminating) (CHAOR)
   Cyclohexylamine + H2O + O2 -> Cyclohexanone + Hydrogen peroxide + Ammonium  (cytosol)
   Genes: WP_001094468.1 or HMPREF9530_RS21760

5. (1-Hydroxycyclohexan-1-yl)acetyl-CoA cyclohexanone-lyase (HCHACHL)
   (1-Hydroxycyclohexan-1-yl)acetyl-CoA <-> Acetyl-CoA + Cyclohexanone + H+  (cytosol)
   Genes: HMPREF9530_RS22270 or WP_001013507.1

6. cyclohexane-1,2-dione acylhydrolase (decyclizing) (CHDAH)
   6-Oxohexanoate + H+ <-> Cyclohexan-1,2-dione + H2O  (cytosol)
   Genes: HMPREF9530_RS24350

7. cyclic-imide amidohydrolase (decyclicizing) (CIAH)
   H2O + 2,5-Pyrroledione <-> H+ + Maleamate  (cytosol)
   Genes: WP_001264341.1

8. cis-2-Chloro-4-carboxymethylenebut-2-en-1,4-olide cis-trans-isomerase (CLCMBCT)
   cis-2-Chlorodienelactone <-> trans-2-Chlorodienelactone  (cytosol)
   Genes: WP_000781176.1 or HMPREF9530_RS24355

9. cis-3-Chloro-2-propene-1-ol:NAD+ oxidoreductase (CLPOR)
   cis-3-Chloro-2-propene-1-ol + NAD+ <-> cis-3-Chloroallyl aldehyde + H+ + NADH  (cytosol)
   Genes: WP_000135343.1 or HMPREF9530_RS10835 or HMPREF9530_RS08170 or HMPREF9530_RS20775 or WP_014639402.1 or HMPREF9530_RS14415 or HMPREF9530_RS15740 or HMPREF9530_RS13550 or WP_001058818.1

10. Cephalosporin-C acetylhdrolase (CSPRNAH)
   Cephalosporin C + H2O <-> Acetate + Deacetylcephalosporin C + H+  (cytosol)
   Genes: WP_016235793.1 or WP_016235412.1

11. Malonyl-CoA:3,4-dichloroaniline N-malonyltransferase (DCAMT)
   3,4-Dichloroaniline + Malonyl-CoA <-> N-(3,4-Dichlorophenyl)-malonamate + CoA  (cytosol)
   Genes: WP_000187929.1 or HMPREF9530_RS08085

12. Dichloromethane chloride-lyase (chloride-hydrolysing) (DCMTHCL)
   Dichloromethane + H2O <-> 2 Hydrochloric Acid + formaldehyde  (cytosol)
   Genes: WP_000281727.1 or HMPREF9530_RS14745 or HMPREF9530_RS04700

13. formaldehyde:NAD+ oxidoreductase (mycothiol-formylating) (FALDOR)
   formaldehyde + Mycothiol + NAD+ <-> H+ + NADH + S-Formylmycothiol  (cytosol)
   Genes: HMPREF9530_RS15520 or WP_000799953.1 or WP_001289165.1

14. 5,6-dihydro-5-fluorouracil amidohydrolase (DHFUAH)
   5,6-Dihydro-5-fluorouracil + H2O <-> alpha-Fluoro-beta-ureidopropionic acid + H+  (cytosol)
   Genes: HMPREF9530_RS02090 or HMPREF9530_RS06650

15. 5-deoxy-5-fluorocytidine aminohydrolase (DOFCAH)
   5-Deoxy-5-fluorocytidine + H2O + H+ <-> 5-Deoxy-5-fluorouridine + Ammonium  (cytosol)
   Genes: HMPREF9530_RS02610

16. N-Formimino-L-aspartate iminohydrolase (FASPIH)
   H2O + N-Formimino-L-aspartate <-> N-Formyl-L-aspartate + Ammonium  (cytosol)
   Genes: HMPREF9530_RS02545

17. ATP:5-fluorodeoxyuridine 5-phosphotransferase (FDOUPT)
   5-Fluorodeoxyuridine + ATP <-> 5-Fluorodeoxyuridine monophosphate + ADP  (cytosol)
   Genes: WP_001173653.1

18. ATP:5-fluorouridine 5-phosphotransferase (FUDNPT)
   5-Fluorouridine + ATP <-> 5-Fluorouridine monophosphate + ADP  (cytosol)
   Genes: WP_000808356.1 or HMPREF9530_RS19370

19. 5-fluorouridine monophosphate:diphosphate phospho-alpha-D-ribosyl-transferase (FUMNPRT)
   5-Fluorouracil + H+ + 5-Phospho-alpha-D-ribose 1-diphosphate <-> 5-Fluorouridine monophosphate + Diphosphate  (cytosol)
   Genes: WP_000334221.1 or HMPREF9530_RS16900

20. ATP:guanidinoethyyl-methyl-phosphate phosphotransferase (GEMPPT)
   ATP + Guanidinoethyl methyl phosphate <-> ADP + H+ + N-Phosphoguanidinoethyl methyl phosphate  (cytosol)
   Genes: WP_000529576.1 or HMPREF9530_RS03660

21. 3-(hydroxyamino)phenol hydroxymutase (HAPHM)
   3-Hydroxyaminophenol <-> Aminohydroquinone  (cytosol)
   Genes: WP_000710397.1

22. 4-Hydroxybenzoylformate carboxy-lyase (HBZLFCL)
   4-Hydroxybenzoylformate + H+ <-> 4-Hydroxybenzaldehyde (iJN746) + CO2  (cytosol)
   Genes: HMPREF9530_RS09160

23. Trichloroethanol:NAD+ Oxidoreductase (HMR_7038), EC 1.1.1.1
   Chloral Hydrate + H+ + NADH -> Trichloroethanol + H2O + NAD+  (cytosol)
   Genes: WP_000135343.1 or HMPREF9530_RS10835 or HMPREF9530_RS08170 or HMPREF9530_RS20775 or HMPREF9530_RS14415 or WP_014639402.1 or WP_001058818.1 or HMPREF9530_RS15740 or HMPREF9530_RS13550

24. 4-Hydroxymethylsalicylaldehyde: NAD+ Oxidoreductase (HMSALDOR)
   2-Hydroxy-4-hydroxymethyl-benzaldehyde + H2O + NAD+ <-> 4-Hydroxymethylsalicylate + 2 H+ + NADH  (cytosol)
   Genes: WP_001289165.1 or WP_000799953.1 or HMPREF9530_RS15520

25. 1-Hydroxy-2-naphthaldehyde: NAD+ Oxidoreductase (HNALDOR)
   1-Hydroxy-2-naphthaldehyde + H2O + NAD+ <-> 1-Hydroxy-2-naphthoate + 2 H+ + NADH  (cytosol)
   Genes: WP_001289165.1 or WP_000799953.1 or HMPREF9530_RS15520

26. 2-hydroxy-6-oxocyclohexane-1-carbonyl-CoA hydrolase (decyclizing) (HOCHCCOAH)
   6-Oxo-2-hydroxycyclohexane-1-carboxyl-CoA + H2O <-> 3-Hydroxypimelyl-CoA + H+  (cytosol)
   Genes: HMPREF9530_RS24265 or HMPREF9530_RS22285 or WP_000425445.1

27. 4-hydroxy-5-phenyltetrahydro-1,3-oxazin-2-one:NAD+ oxidoreductase (HPTHOOR)
   4-Hydroxy-5-phenyltetrahydro-1,3-oxazin-2-one + NAD+ <-> 5-Phenyl-1,3-oxazinane-2,4-dione + H+ + NADH  (cytosol)
   Genes: WP_000135343.1 or HMPREF9530_RS08170 or HMPREF9530_RS10835 or WP_014639402.1 or HMPREF9530_RS14415 or HMPREF9530_RS20775 or HMPREF9530_RS15740 or HMPREF9530_RS13550 or WP_001058818.1

28. 3-Isopropylbut-3-enoyl-CoA thioesterase (IPBET)
   3-Isopropylbut-3-enoyl-CoA + H2O <-> 3-Isopropylbut-3-enoic acid + CoA + 2 H+  (cytosol)
   Genes: HMPREF9530_RS22285 or HMPREF9530_RS24265 or WP_000425445.1

29. 2-Ketocyclohexane-1-carboxyl-CoA Hydrolase (KCHCCOAH)
   2-Oxocyclohexane-1-carbonyl-CoA + H2O <-> 2 H+ + Pimeloyl-CoA  (cytosol)
   Genes: HMPREF9530_RS22285 or HMPREF9530_RS24265 or WP_000425445.1

30. ATP:5-methyldeoxycytidine-5-phosphate phosphotransferase (MDOCPPT)
   ATP + Deoxy-5-methylcytidylate <-> 5-Methyldeoxycytidine diphosphate + ADP  (cytosol)
   Genes: WP_000224573.1

31. 3-Methylsalicylaldehyde: NAD+ Oxidoreductase (MSALDOR)
   H2O + 2-Hydroxy-3-methylbenzaldehyde + NAD+ <-> 3-Methylsalicylate + 2 H+ + NADH  (cytosol)
   Genes: WP_001289165.1 or HMPREF9530_RS15520 or WP_000799953.1

32. 1-Naphthaldehyde: NAD+ Oxidoreductase (NPTHALDOR)
   1-Naphthaldehyde + H2O + NAD+ <-> alpha-Naphthoic acid + 2 H+ + NADH  (cytosol)
   Genes: WP_000799953.1 or HMPREF9530_RS15520 or WP_001289165.1

33. 2-Naphthaldehyde: NAD+ Oxidoreductase (NPTHLTOR)
   2-Naphthaldehyde + H2O + NAD+ <-> beta-Naphthoic acid + 2 H+ + NADH  (cytosol)
   Genes: WP_000799953.1 or HMPREF9530_RS15520 or WP_001289165.1

34. Penicillin hydrolase (PCNH)
   H2O + Penicillin <-> H+ + Penicilloic acid  (cytosol)
   Genes: HMPREF9530_RS02090 or HMPREF9530_RS06650

35. Penicillin G Hydrolase (PNCLNH)
   H2O + Penicillin G -> Benzylpenicilloic acid + H+  (cytosol)
   Genes: HMPREF9530_RS06650 or HMPREF9530_RS02090

36. 2-phenyl-1,3-propanediol monocarbamate:NAD+ oxidoreductase (PPDMCOR)
   2-Phenyl-1,3-propanediol monocarbamate + NAD+ <-> 3-Carbamoyl-2-phenylpropionaldehyde + H+ + NADH  (cytosol)
   Genes: HMPREF9530_RS13550 or HMPREF9530_RS15740 or WP_001058818.1 or HMPREF9530_RS14415 or WP_014639402.1 or HMPREF9530_RS20775 or HMPREF9530_RS08170 or HMPREF9530_RS10835 or WP_000135343.1

37. trans-3-Chloro-2-propene-1-ol:NAD+ oxidoreductase (TCLPOR)
   NAD+ + trans-3-Chloro-2-propene-1-ol <-> H+ + NADH + trans-3-Chloroallyl aldehyde  (cytosol)
   Genes: WP_000135343.1 or HMPREF9530_RS08170 or HMPREF9530_RS10835 or WP_014639402.1 or HMPREF9530_RS14415 or HMPREF9530_RS20775 or WP_001058818.1 or HMPREF9530_RS15740 or HMPREF9530_RS13550

38. 6-thioinosine 5-monophosphate:NAD+ oxidoreductase (TIMNPOR)
   6-Thioinosine 5-monophosphate + H2O + NAD+ <-> 6-Thioxanthine 5-monophosphate + H+ + NADH  (cytosol)
   Genes: WP_001299507.1

39. ATP:viomycin O-phosphotransferase (VMCNPT)
   ATP + Viomycin <-> ADP + H+ + O-Phosphoviomycin  (cytosol)
   Genes: WP_000002907.1 or HMPREF9530_RS11855